A KEGG organism pathway
Organism: Haemophilus sp. oral taxon 036 (Prokaryotes > Bacteria > other Gammaproteobacteria > Haemophilus) (part 2 of 5)
Projected from a reference pathway through KEGG orthologs, so not all of it need apply to this organism.

Reaction sequence 13
1) Chorismate <=> Anthranilate. Chorismate + Ammonia <=> Anthranilate + Pyruvate + H2O (R00985, EC 4.1.3.27). Catalysed by anthranilate synthase component I: C3V42_00120; anthranilate synthase component II: C3V42_00125. Alternatively: Chorismate + L-Glutamine <=> Anthranilate + Pyruvate + L-Glutamate (R00986, EC 4.1.3.27). Catalysed by anthranilate synthase component I: C3V42_00120; anthranilate synthase component II: C3V42_00125.
2) Anthranilate <=> N-(5-Phospho-D-ribosyl)anthranilate. N-(5-Phospho-D-ribosyl)anthranilate + Diphosphate <=> Anthranilate + 5-Phospho-alpha-D-ribose 1-diphosphate (R01073, EC 2.4.2.18). Catalysed by anthranilate phosphoribosyltransferase: trpD (C3V42_00135).
3) N-(5-Phospho-D-ribosyl)anthranilate <=> 1-(2-Carboxyphenylamino)-1-deoxy-D-ribulose 5-phosphate (R03509, EC 5.3.1.24). Catalysed by indole-3-glycerol phosphate synthase / phosphoribosylanthranilate isomerase: C3V42_00145.
4) 1-(2-Carboxyphenylamino)-1-deoxy-D-ribulose 5-phosphate <=> Indoleglycerol phosphate. 1-(2-Carboxyphenylamino)-1-deoxy-D-ribulose 5-phosphate <=> Indoleglycerol phosphate + CO2 + H2O (R03508, EC 4.1.1.48). Catalysed by indole-3-glycerol phosphate synthase / phosphoribosylanthranilate isomerase: C3V42_00145.
5) Indoleglycerol phosphate <=> L-Tryptophan. L-Serine + Indoleglycerol phosphate <=> L-Tryptophan + D-Glyceraldehyde 3-phosphate + H2O (R02722, EC 4.2.1.20). Catalysed by tryptophan synthase alpha chain: C3V42_08630; tryptophan synthase beta chain: trpB (C3V42_08625).

Reaction sequence 14
1) UDP <=> dUDP. Reaction R02018 (C3V42_00935, C3V42_00940), as in step 7 of reaction sequence 8.
2) dUDP <=> dUTP. Reaction R02331 (C3V42_03265), as in step 8 of reaction sequence 8.
3) dUTP <=> dUMP. dUTP + H2O <=> dUMP + Diphosphate (R02100, EC 3.6.1.23). Catalysed by dUTP diphosphatase: C3V42_02240.
4) dUMP <=> dTMP. dUMP + 5,10-Methylenetetrahydrofolate <=> Dihydrofolate + dTMP (R02101, EC 2.1.1.45). Catalysed by thymidylate synthase: C3V42_05930.
5) dTMP <=> dTDP. ATP + dTMP <=> ADP + dTDP (R02094, EC 2.7.4.9). Catalysed by dTMP kinase: C3V42_02895.
6) dTDP <=> dTTP. ATP + dTDP <=> ADP + dTTP (R02093, EC 2.7.4.6). Catalysed by nucleoside-diphosphate kinase: C3V42_03265.

Reaction sequence 15
1) IMP <=> Xanthosine 5'-phosphate. IMP + NAD+ + H2O <=> Xanthosine 5'-phosphate + NADH + H+ (R01130, EC 1.1.1.205). Catalysed by IMP dehydrogenase: C3V42_02670.
2) Xanthosine 5'-phosphate <=> GMP. ATP + Xanthosine 5'-phosphate + Ammonia <=> AMP + Diphosphate + GMP (R01230, EC 6.3.5.2). Catalysed by GMP synthase (glutamine-hydrolysing): C3V42_02680. Alternatively: ATP + Xanthosine 5'-phosphate + L-Glutamine + H2O <=> AMP + Diphosphate + GMP + L-Glutamate (R01231, EC 6.3.5.2). Catalysed by GMP synthase (glutamine-hydrolysing): C3V42_02680.
3) GMP <=> GDP. ATP + GMP <=> ADP + GDP (R00332, EC 2.7.4.8). Catalysed by guanylate kinase: C3V42_07525.
4) GDP <=> GTP. ATP + GDP <=> ADP + GTP (R00330, EC 2.7.4.6). Catalysed by nucleoside-diphosphate kinase: C3V42_03265.

Reaction sequence 16
1) UMP <=> UDP. ATP + UMP <=> ADP + UDP (R00158, EC 2.7.4.22). Catalysed by uridylate kinase: C3V42_06075.
2) UDP <=> UTP. ATP + UDP <=> ADP + UTP (R00156, EC 2.7.4.6). Catalysed by nucleoside-diphosphate kinase: C3V42_03265.
3) UTP <=> CTP. ATP + UTP + Ammonia <=> ADP + Orthophosphate + CTP (R00571, EC 6.3.4.2). Catalysed by CTP synthase: pyrG (C3V42_01910). Alternatively: ATP + UTP + L-Glutamine + H2O <=> ADP + Orthophosphate + CTP + L-Glutamate (R00573, EC 6.3.4.2). Catalysed by CTP synthase: pyrG.
4) CTP <=> CDP. ATP + CDP <=> ADP + CTP (R00570, EC 2.7.4.6). Catalysed by nucleoside-diphosphate kinase: C3V42_03265.

Reaction sequence 17
1) Sedoheptulose 7-phosphate <=> D-glycero-beta-D-manno-Heptose 7-phosphate (R05645, EC 5.3.1.28). Catalysed by D-sedoheptulose 7-phosphate isomerase: gmhA (C3V42_06285).
2) D-glycero-beta-D-manno-Heptose 7-phosphate <=> D-glycero-beta-D-manno-Heptose 1,7-bisphosphate. ATP + D-glycero-beta-D-manno-Heptose 7-phosphate <=> ADP + D-glycero-beta-D-manno-Heptose 1,7-bisphosphate (R05646, EC 2.7.1.167). Catalysed by D-beta-D-heptose 7-phosphate kinase / D-beta-D-heptose 1-phosphate adenosyltransferase: C3V42_00600.
3) D-glycero-beta-D-manno-Heptose 1,7-bisphosphate <=> D-glycero-beta-D-manno-Heptose 1-phosphate. D-glycero-beta-D-manno-Heptose 1,7-bisphosphate + H2O <=> D-glycero-beta-D-manno-Heptose 1-phosphate + Orthophosphate (R05647, EC 3.1.3.82). Catalysed by D-glycero-D-manno-heptose 1,7-bisphosphate phosphatase: C3V42_04670.
4) D-glycero-beta-D-manno-Heptose 1-phosphate <=> ADP-D-glycero-beta-D-manno-heptose. ATP + D-glycero-beta-D-manno-Heptose 1-phosphate <=> Diphosphate + ADP-D-glycero-beta-D-manno-heptose (R05644, EC 2.7.7.70). Catalysed by D-beta-D-heptose 7-phosphate kinase / D-beta-D-heptose 1-phosphate adenosyltransferase: C3V42_00600.
5) ADP-D-glycero-beta-D-manno-heptose <=> ADP-L-glycero-beta-D-manno-heptose (R05176, EC 5.1.3.20). Catalysed by ADP-L-glycero-D-manno-heptose 6-epimerase: C3V42_03550.

Reaction sequence 18
1) 2-Oxoglutarate + Enzyme N6-(lipoyl)lysine => [Dihydrolipoyllysine-residue succinyltransferase] S-succinyldihydrolipoyllysine. 2-Oxoglutarate + Thiamin diphosphate <=> 3-Carboxy-1-hydroxypropyl-ThPP + CO2 (R00621, EC 1.2.4.2). Catalysed by 2-oxoglutarate dehydrogenase E1 component: C3V42_01000. Then: 3-Carboxy-1-hydroxypropyl-ThPP + Enzyme N6-(lipoyl)lysine <=> [Dihydrolipoyllysine-residue succinyltransferase] S-succinyldihydrolipoyllysine + Thiamin diphosphate (R03316, EC 1.2.4.2). Catalysed by 2-oxoglutarate dehydrogenase E1 component: C3V42_01000. Alternatively: 2-Oxoglutarate + Enzyme N6-(lipoyl)lysine <=> [Dihydrolipoyllysine-residue succinyltransferase] S-succinyldihydrolipoyllysine + CO2 (R01700, EC 1.2.4.2). Catalysed by 2-oxoglutarate dehydrogenase E1 component: C3V42_01000.
2) [Dihydrolipoyllysine-residue succinyltransferase] S-succinyldihydrolipoyllysine => Succinyl-CoA + Enzyme N6-(dihydrolipoyl)lysine. Succinyl-CoA + Enzyme N6-(dihydrolipoyl)lysine <=> CoA + [Dihydrolipoyllysine-residue succinyltransferase] S-succinyldihydrolipoyllysine (R02570, EC 2.3.1.61). Catalysed by 2-oxoglutarate dehydrogenase E2 component (dihydrolipoamide succinyltransferase): C3V42_00995.
3) Enzyme N6-(dihydrolipoyl)lysine <=> Enzyme N6-(lipoyl)lysine. Enzyme N6-(dihydrolipoyl)lysine + NAD+ <=> Enzyme N6-(lipoyl)lysine + NADH + H+ (R07618, EC 1.8.1.4). Catalysed by dihydrolipoyl dehydrogenase: lpdA (C3V42_01125).
4) Succinyl-CoA <=> Succinate. ATP + Succinate + CoA <=> ADP + Orthophosphate + Succinyl-CoA (R00405, EC 6.2.1.5). Catalysed by succinyl-CoA synthetase alpha subunit: C3V42_07305; succinyl-CoA synthetase beta subunit: C3V42_07300.
5) Succinate <=> Fumarate. Quinone + Succinate <=> Hydroquinone + Fumarate (R02164, EC 1.3.5.1). Catalysed by succinate dehydrogenase flavoprotein subunit: C3V42_06775; succinate dehydrogenase iron-sulfur subunit: C3V42_06770; succinate dehydrogenase subunit C: C3V42_06765; succinate dehydrogenase subunit D: C3V42_06760.
6) Fumarate <=> (S)-Malate. (S)-Malate <=> Fumarate + H2O (R01082, EC 4.2.1.2). Catalysed by fumarate hydratase, class II: fumC (C3V42_00335).
7) (S)-Malate <=> Oxaloacetate. (S)-Malate + NAD+ <=> Oxaloacetate + NADH + H+ (R00342, EC 1.1.1.37). Catalysed by malate dehydrogenase: C3V42_01285.

Reaction sequence 19
1) Pantothenate <=> D-4'-Phosphopantothenate. ATP + Pantothenate <=> ADP + D-4'-Phosphopantothenate (R03018, EC 2.7.1.33). Catalysed by type I pantothenate kinase: coaA (C3V42_04025).
2) D-4'-Phosphopantothenate <=> (R)-4'-Phosphopantothenoyl-L-cysteine. CTP + D-4'-Phosphopantothenate + L-Cysteine <=> CMP + Diphosphate + (R)-4'-Phosphopantothenoyl-L-cysteine (R04231, EC 6.3.2.5). Catalysed by phosphopantothenoylcysteine decarboxylase / phosphopantothenate---cysteine ligase: coaBC (C3V42_02235).
3) (R)-4'-Phosphopantothenoyl-L-cysteine <=> Pantetheine 4'-phosphate. (R)-4'-Phosphopantothenoyl-L-cysteine <=> Pantetheine 4'-phosphate + CO2 (R03269, EC 4.1.1.36). Catalysed by phosphopantothenoylcysteine decarboxylase / phosphopantothenate---cysteine ligase: coaBC.
4) Pantetheine 4'-phosphate <=> Dephospho-CoA. ATP + Pantetheine 4'-phosphate <=> Diphosphate + Dephospho-CoA (R03035, EC 2.7.7.3). Catalysed by pantetheine-phosphate adenylyltransferase: C3V42_03815.
5) Dephospho-CoA <=> CoA. ATP + Dephospho-CoA <=> ADP + CoA (R00130, EC 2.7.1.24). Catalysed by dephospho-CoA kinase: C3V42_03340.

Reaction sequence 20
1) Pimeloyl-[acyl-carrier protein] <=> 8-Amino-7-oxononanoate. Pimeloyl-[acyl-carrier protein] + L-Alanine <=> 8-Amino-7-oxononanoate + Acyl-carrier protein + CO2 (R10124, EC 2.3.1.47). Catalysed by 8-amino-7-oxononanoate synthase: bioF (C3V42_00665).
2) New starting compound: Pimeloyl-CoA <=> 8-Amino-7-oxononanoate. Pimeloyl-CoA + L-Alanine <=> 8-Amino-7-oxononanoate + CoA + CO2 (R03210, EC 2.3.1.47). Catalysed by 8-amino-7-oxononanoate synthase: bioF.
3) 8-Amino-7-oxononanoate <=> 7,8-Diaminononanoate. S-Adenosyl-L-methionine + 8-Amino-7-oxononanoate <=> S-Adenosyl-4-methylthio-2-oxobutanoate + 7,8-Diaminononanoate (R03231, EC 2.6.1.62). Catalysed by adenosylmethionine---8-amino-7-oxononanoate aminotransferase: C3V42_00670.
4) 7,8-Diaminononanoate <=> Dethiobiotin. ATP + 7,8-Diaminononanoate + CO2 <=> ADP + Orthophosphate + Dethiobiotin (R03182, EC 6.3.3.3). Catalysed by dethiobiotin synthetase: C3V42_00650, bioD (C3V42_08425).
5) Dethiobiotin <=> Biotin. Dethiobiotin + Sulfur donor + 2 S-Adenosyl-L-methionine + 2 e- + 2 H+ <=> Biotin + 2 L-Methionine + 2 5'-Deoxyadenosine (R01078, EC 2.8.1.6). Catalysed by biotin synthase: bioB (C3V42_05235).

Reaction sequence 21
1) GTP <=> (8S)-3',8-Cyclo-7,8-dihydroguanosine 5'-triphosphate. GTP + S-Adenosyl-L-methionine + Reduced acceptor <=> (8S)-3',8-Cyclo-7,8-dihydroguanosine 5'-triphosphate + 5'-Deoxyadenosine + L-Methionine + Acceptor (R09394, EC 4.1.99.22). Catalysed by GTP 3',8-cyclase: C3V42_00020.
2) (8S)-3',8-Cyclo-7,8-dihydroguanosine 5'-triphosphate <=> Precursor Z. (8S)-3',8-Cyclo-7,8-dihydroguanosine 5'-triphosphate + H2O <=> Precursor Z + Diphosphate (R11372, EC 4.6.1.17). Catalysed by cyclic pyranopterin monophosphate synthase: moaC (C3V42_00015).
3) Precursor Z <=> Molybdopterin. Precursor Z + 2 Thiocarboxy-[sulfur-carrier protein] <=> Molybdopterin + 2 Sulfur-carrier protein (R09395, EC 2.8.1.12). Catalysed by molybdopterin synthase catalytic subunit: C3V42_00005.
4) Molybdopterin <=> Adenylated molybdopterin. ATP + Molybdopterin <=> Diphosphate + Adenylated molybdopterin (R09726, EC 2.7.7.75). Catalysed by molybdopterin adenylyltransferase: C3V42_05840.
5) Adenylated molybdopterin <=> Molybdoenzyme molybdenum cofactor. Adenylated molybdopterin + Molybdate <=> Molybdoenzyme molybdenum cofactor + AMP + H2O (R09735, EC 2.10.1.1). Catalysed by molybdopterin molybdotransferase: C3V42_00350.

Reaction sequence 22
1) IMP <=> N6-(1,2-Dicarboxyethyl)-AMP. GTP + IMP + L-Aspartate <=> GDP + Orthophosphate + N6-(1,2-Dicarboxyethyl)-AMP (R01135, EC 6.3.4.4). Catalysed by adenylosuccinate synthase: purA (C3V42_00895).
2) N6-(1,2-Dicarboxyethyl)-AMP <=> AMP. N6-(1,2-Dicarboxyethyl)-AMP <=> Fumarate + AMP (R01083, EC 4.3.2.2). Catalysed by adenylosuccinate lyase: C3V42_03700.
3) AMP <=> ADP. ATP + AMP <=> 2 ADP (R00127, EC 2.7.4.3). Catalysed by adenylate kinase: C3V42_03365.
4) ADP <=> ATP. ATP + NDP <=> ADP + Nucleoside triphosphate (R00331, EC 2.7.4.6). Catalysed by nucleoside-diphosphate kinase: C3V42_03265.

Reaction sequence 23
1) D-Galactose <=> alpha-D-Galactose (R10619, EC 5.1.3.3). Catalysed by aldose 1-epimerase: galM (C3V42_06860).
2) alpha-D-Galactose <=> alpha-D-Galactose 1-phosphate. ATP + alpha-D-Galactose <=> ADP + alpha-D-Galactose 1-phosphate (R01092, EC 2.7.1.6). Catalysed by galactokinase: C3V42_06865.
3) alpha-D-Galactose 1-phosphate + UDP-glucose <=> UDP-alpha-D-galactose + D-Glucose 1-phosphate. UDP-glucose + alpha-D-Galactose 1-phosphate <=> D-Glucose 1-phosphate + UDP-alpha-D-galactose (R00955, EC 2.7.7.12). Catalysed by UDPglucose--hexose-1-phosphate uridylyltransferase: C3V42_06870.
4) UDP-alpha-D-galactose <=> UDP-glucose. UDP-glucose <=> UDP-alpha-D-galactose (R00291, EC 5.1.3.2). Catalysed by UDP-glucose 4-epimerase: galE (C3V42_03355).

Reaction sequence 24
1) 3-Methyl-2-oxobutanoic acid + Acetyl-CoA <=> alpha-Isopropylmalate. alpha-Isopropylmalate + CoA <=> Acetyl-CoA + 3-Methyl-2-oxobutanoic acid + H2O (R01213, EC 2.3.3.13). Catalysed by 2-isopropylmalate synthase: C3V42_02340.
2) alpha-Isopropylmalate => (2R,3S)-3-Isopropylmalate. alpha-Isopropylmalate <=> 2-Isopropylmaleate + H2O (R03968, EC 4.2.1.33). Catalysed by 3-isopropylmalate/(R)-2-methylmalate dehydratase large subunit: leuC (C3V42_02330); 3-isopropylmalate/(R)-2-methylmalate dehydratase small subunit: leuD (C3V42_02325). Then: (2R,3S)-3-Isopropylmalate <=> 2-Isopropylmaleate + H2O (R04001, EC 4.2.1.33). Catalysed by 3-isopropylmalate/(R)-2-methylmalate dehydratase large subunit: leuC; 3-isopropylmalate/(R)-2-methylmalate dehydratase small subunit: leuD.
3) (2R,3S)-3-Isopropylmalate <=> 4-Methyl-2-oxopentanoate. (2R,3S)-3-Isopropylmalate + NAD+ <=> (2S)-2-Isopropyl-3-oxosuccinate + NADH + H+ (R04426, EC 1.1.1.85). Catalysed by 3-isopropylmalate dehydrogenase: leuB (C3V42_02335). Then: 4-Methyl-2-oxopentanoate + CO2 <=> (2S)-2-Isopropyl-3-oxosuccinate (R01652). Non-enzymatic.

Reaction sequence 25 (genes listed for only part of it)
1) Acetyl-CoA <=> Malonyl-CoA. ATP + Acetyl-CoA + HCO3- <=> ADP + Orthophosphate + Malonyl-CoA (R00742, EC 6.4.1.2). Catalysed by acetyl-CoA carboxylase, biotin carboxylase subunit: accC (C3V42_02720); acetyl-CoA carboxylase carboxyl transferase subunit alpha: C3V42_06080; acetyl-CoA carboxylase carboxyl transferase subunit beta: C3V42_07725; acetyl-CoA carboxylase biotin carboxyl carrier protein: C3V42_02715.
2) Malonyl-CoA <=> Malonyl-[acyl-carrier protein]. Malonyl-CoA + Acyl-carrier protein <=> CoA + Malonyl-[acyl-carrier protein] (R01626, EC 2.3.1.39). Catalysed by [acyl-carrier-protein] S-malonyltransferase: fabD (C3V42_02110).
3) From the substrate of step 1: Acetyl-CoA <=> Acetyl-[acyl-carrier protein]. Reaction R01624. No gene is listed for this step.
4) Acetyl-[acyl-carrier protein] + Malonyl-[acyl-carrier protein] <=> Acetoacetyl-[acp]. Acetyl-[acyl-carrier protein] + Malonyl-[acyl-carrier protein] <=> Acetoacetyl-[acp] + CO2 + Acyl-carrier protein (R04355, EC 2.3.1.41). Catalysed by 3-oxoacyl-[acyl-carrier-protein] synthase I: C3V42_07885.
  Alternative to steps 3-4: Acetyl-CoA + Malonyl-[acyl-carrier protein] <=> Acetoacetyl-[acp]. Acetyl-CoA + Malonyl-[acyl-carrier protein] <=> Acetoacetyl-[acp] + CoA + CO2 (R10707, EC 2.3.1.180). Catalysed by 3-oxoacyl-[acyl-carrier-protein] synthase III: C3V42_02125.

Reaction sequence 26
1) D-Glucose 1-phosphate <=> dTDP-glucose. dTTP + D-Glucose 1-phosphate <=> Diphosphate + dTDP-glucose (R02328, EC 2.7.7.24). Catalysed by glucose-1-phosphate thymidylyltransferase: rfbA (C3V42_05585).
2) dTDP-glucose <=> dTDP-4-oxo-6-deoxy-D-glucose. dTDP-glucose <=> dTDP-4-oxo-6-deoxy-D-glucose + H2O (R06513, EC 4.2.1.46). Catalysed by dTDP-glucose 4,6-dehydratase: C3V42_05580.
3) dTDP-4-oxo-6-deoxy-D-glucose <=> dTDP-4-dehydro-beta-L-rhamnose (R06514, EC 5.1.3.13). Catalysed by dTDP-4-dehydrorhamnose 3,5-epimerase: rfbC (C3V42_05600).
4) dTDP-4-dehydro-beta-L-rhamnose <=> dTDP-L-rhamnose. dTDP-L-rhamnose + NADP+ <=> dTDP-4-dehydro-beta-L-rhamnose + NADPH + H+ (R02777, EC 1.1.1.133). Catalysed by dTDP-4-dehydrorhamnose reductase: rfbD (C3V42_05590).

Reaction sequence 27
1) Octanoyl-[acp] <=> [Lipoyl-carrier protein E2]-N6-octanoyl-L-lysine. Octanoyl-[acp] + Lipoyl-carrier protein E2 <=> [Lipoyl-carrier protein E2]-N6-octanoyl-L-lysine + Acyl-carrier protein (R12427, EC 2.3.1.181). Catalysed by lipoyl(octanoyl) transferase: C3V42_07165.
2) [Lipoyl-carrier protein E2]-N6-octanoyl-L-lysine <=> Enzyme N6-(dihydrolipoyl)lysine. [Lipoyl-carrier protein E2]-N6-octanoyl-L-lysine + [Fe-S] cluster scaffold protein carrying a [4Fe-4S]2+ cluster + 2 S-Adenosyl-L-methionine + 2 Reduced [2Fe-2S] ferredoxin + 8 H+ <=> Enzyme N6-(dihydrolipoyl)lysine + [Fe-S] cluster scaffold protein + 2 Hydrogen sulfide + 4 Fe2+ + 2 L-Methionine + 2 5'-Deoxyadenosine + 2 Oxidized [2Fe-2S] ferredoxin (R12423, EC 2.8.1.8). Catalysed by lipoyl synthase: lipA (C3V42_07170).
3) From the substrate of step 1: Octanoyl-[acp] <=> [Glycine cleavage system H]-N6-octanoyl-L-lysine. Octanoyl-[acp] + Glycine cleavage system H <=> [Glycine cleavage system H]-N6-octanoyl-L-lysine + Acyl-carrier protein (R12428, EC 2.3.1.181). Catalysed by lipoyl(octanoyl) transferase: C3V42_07165.
4) [Glycine cleavage system H]-N6-octanoyl-L-lysine <=> Dihydrolipoylprotein. [Glycine cleavage system H]-N6-octanoyl-L-lysine + [Fe-S] cluster scaffold protein carrying a [4Fe-4S]2+ cluster + 2 S-Adenosyl-L-methionine + 2 Reduced [2Fe-2S] ferredoxin + 8 H+ <=> Dihydrolipoylprotein + [Fe-S] cluster scaffold protein + 2 Hydrogen sulfide + 4 Fe2+ + 2 L-Methionine + 2 5'-Deoxyadenosine + 2 Oxidized [2Fe-2S] ferredoxin (R12424, EC 2.8.1.8). Catalysed by lipoyl synthase: lipA.

Reaction sequence 28
1) 3-Phospho-D-glycerate <=> 3-Phosphonooxypyruvate. 3-Phospho-D-glycerate + NAD+ <=> 3-Phosphonooxypyruvate + NADH + H+ (R01513, EC 1.1.1.95). Catalysed by D-3-phosphoglycerate dehydrogenase / 2-oxoglutarate reductase: C3V42_02850.
2) 3-Phosphonooxypyruvate <=> O-Phospho-L-serine. O-Phospho-L-serine + 2-Oxoglutarate <=> 3-Phosphonooxypyruvate + L-Glutamate (R04173, EC 2.6.1.52). Catalysed by phosphoserine aminotransferase: C3V42_07350.
3) O-Phospho-L-serine <=> L-Serine. O-Phospho-L-serine + H2O <=> L-Serine + Orthophosphate (R00582, EC 3.1.3.3). Catalysed by phosphoserine phosphatase: C3V42_05680.

Reaction sequence 29
1) L-Glutamate <=> L-Glutamyl 5-phosphate. ATP + L-Glutamate <=> ADP + L-Glutamyl 5-phosphate (R00239, EC 2.7.2.11). Catalysed by glutamate 5-kinase: C3V42_05915.
2) L-Glutamyl 5-phosphate <=> L-Glutamate 5-semialdehyde. L-Glutamate 5-semialdehyde + Orthophosphate + NADP+ <=> L-Glutamyl 5-phosphate + NADPH + H+ (R03313, EC 1.2.1.41). Catalysed by glutamate-5-semialdehyde dehydrogenase: proA (C3V42_00980).
3) L-Glutamate 5-semialdehyde <=> (S)-1-Pyrroline-5-carboxylate. L-Glutamate 5-semialdehyde <=> (S)-1-Pyrroline-5-carboxylate + H2O (R03314). Non-enzymatic.
4) (S)-1-Pyrroline-5-carboxylate <=> L-Proline. L-Proline + NADP+ <=> (S)-1-Pyrroline-5-carboxylate + NADPH + H+ (R01251, EC 1.5.1.2). Catalysed by pyrroline-5-carboxylate reductase: C3V42_01865.

Reaction sequence 30
1) Phosphatidate <=> CDP-diacylglycerol. CTP + Phosphatidate <=> Diphosphate + CDP-diacylglycerol (R01799, EC 2.7.7.41). Catalysed by phosphatidate cytidylyltransferase: C3V42_05795.
2) CDP-diacylglycerol <=> Phosphatidylserine. CDP-diacylglycerol + L-Serine <=> CMP + Phosphatidylserine (R01800, EC 2.7.8.8). Catalysed by CDP-diacylglycerol---serine O-phosphatidyltransferase: C3V42_02980.
3) Phosphatidylserine <=> Phosphatidylethanolamine. Phosphatidylserine <=> Phosphatidylethanolamine + CO2 (R02055, EC 4.1.1.65). Catalysed by phosphatidylserine decarboxylase: psd (C3V42_02150).

Reaction sequence 31
1) Carbamoyl phosphate + L-Ornithine <=> L-Citrulline. Carbamoyl phosphate + L-Ornithine <=> Orthophosphate + L-Citrulline (R01398, EC 2.1.3.3). Catalysed by ornithine carbamoyltransferase: C3V42_04320.
2) L-Citrulline + L-Aspartate <=> N-(L-Arginino)succinate. ATP + L-Citrulline + L-Aspartate <=> AMP + Diphosphate + N-(L-Arginino)succinate (R01954, EC 6.3.4.5). Catalysed by argininosuccinate synthase: C3V42_07620.
3) N-(L-Arginino)succinate <=> L-Arginine + Fumarate. N-(L-Arginino)succinate <=> Fumarate + L-Arginine (R01086, EC 4.3.2.1). Catalysed by argininosuccinate lyase: C3V42_03390.

Reaction sequence 32
1) L-Serine <=> O-Acetyl-L-serine. L-Serine + Acetyl-CoA <=> O-Acetyl-L-serine + CoA (R00586, EC 2.3.1.30). Catalysed by serine O-acetyltransferase: C3V42_04585.
2) O-Acetyl-L-serine + Hydrogen sulfide <=> L-Cysteine. O-Acetyl-L-serine + Hydrogen sulfide <=> L-Cysteine + Acetate (R00897, EC 2.5.1.47). Catalysed by cysteine synthase: cysK (C3V42_05505).

Reaction sequence 33
1) Acetyl-CoA <=> Acetyl phosphate. Acetyl-CoA + Orthophosphate <=> CoA + Acetyl phosphate (R00230, EC 2.3.1.8). Catalysed by phosphate acetyltransferase: C3V42_01320.
2) Acetyl phosphate <=> Acetate. ATP + Acetate <=> ADP + Acetyl phosphate (R00315, EC 2.7.2.1). Catalysed by acetate kinase: C3V42_01315.

Reaction sequence 34 (genes listed for only part of it)
1) alpha-D-Glucose <=> alpha-D-Glucose 6-phosphate. Reaction R01786 or R02189 or R09085. No gene is listed for this step.
2) alpha-D-Glucose 6-phosphate <=> D-Fructose 6-phosphate. Reaction R13199 (C3V42_00855), as in step 9 of reaction sequence 3.
3) D-Fructose 6-phosphate <=> D-Fructose 1,6-bisphosphate. ATP + D-Fructose 6-phosphate <=> ADP + D-Fructose 1,6-bisphosphate (R00756, EC 2.7.1.11). Catalysed by 6-phosphofructokinase 1: pfkA (C3V42_06525).
4) D-Fructose 1,6-bisphosphate <=> Glycerone phosphate + D-Glyceraldehyde 3-phosphate. Reaction R01068 (C3V42_04845), as in step 7 of reaction sequence 9.
5) Glycerone phosphate <=> D-Glyceraldehyde 3-phosphate. Reaction R01015 (C3V42_04040), as in step 6 of reaction sequence 9.
6) D-Glyceraldehyde 3-phosphate <=> 3-Phospho-D-glyceroyl phosphate. Reaction R01061 (gap), as in step 5 of reaction sequence 9.
7) 3-Phospho-D-glyceroyl phosphate <=> 3-Phospho-D-glycerate. Reaction R01512 (C3V42_04840), as in step 4 of reaction sequence 9.
8) 3-Phospho-D-glycerate <=> 2-Phospho-D-glycerate. Reaction R01518 (C3V42_04415), as in step 3 of reaction sequence 9.
9) 2-Phospho-D-glycerate <=> Phosphoenolpyruvate. Reaction R00658 (eno), as in step 2 of reaction sequence 9.
10) Phosphoenolpyruvate <=> Pyruvate. ATP + Pyruvate <=> ADP + Phosphoenolpyruvate (R00200, EC 2.7.1.40). Catalysed by pyruvate kinase: pyk (C3V42_00840).

Reaction sequence 35 (genes listed for only part of it)
1) L-Aspartate <=> 4-Phospho-L-aspartate. Reaction R00480 (C3V42_00890, C3V42_01980), as in step 1 of reaction sequence 6.
2) 4-Phospho-L-aspartate <=> L-Aspartate 4-semialdehyde. Reaction R02291 (asd), as in step 2 of reaction sequence 6.
3) L-Aspartate 4-semialdehyde <=> (2S,4S)-4-Hydroxy-2,3,4,5-tetrahydrodipicolinate. L-Aspartate 4-semialdehyde + Pyruvate <=> (2S,4S)-4-Hydroxy-2,3,4,5-tetrahydrodipicolinate + H2O (R10147, EC 4.3.3.7). Catalysed by 4-hydroxy-tetrahydrodipicolinate synthase: C3V42_05325.
4) (2S,4S)-4-Hydroxy-2,3,4,5-tetrahydrodipicolinate <=> 2,3,4,5-Tetrahydrodipicolinate. 2,3,4,5-Tetrahydrodipicolinate + NAD+ + H2O <=> (2S,4S)-4-Hydroxy-2,3,4,5-tetrahydrodipicolinate + NADH + H+ (R04198, EC 1.17.1.8). Catalysed by 4-hydroxy-tetrahydrodipicolinate reductase: C3V42_08175. Alternatively: 2,3,4,5-Tetrahydrodipicolinate + NADP+ + H2O <=> (2S,4S)-4-Hydroxy-2,3,4,5-tetrahydrodipicolinate + NADPH + H+ (R04199, EC 1.17.1.8). Catalysed by 4-hydroxy-tetrahydrodipicolinate reductase: C3V42_08175.
5) 2,3,4,5-Tetrahydrodipicolinate <=> N-Succinyl-2-L-amino-6-oxoheptanedioate. Succinyl-CoA + 2,3,4,5-Tetrahydrodipicolinate + H2O <=> CoA + N-Succinyl-2-L-amino-6-oxoheptanedioate (R04365, EC 2.3.1.117). Catalysed by 2,3,4,5-tetrahydropyridine-2,6-dicarboxylate N-succinyltransferase: dapD (C3V42_08395).
6) N-Succinyl-2-L-amino-6-oxoheptanedioate <=> N-Succinyl-LL-2,6-diaminoheptanedioate. Reaction R04475. No gene is listed for this step.
7) N-Succinyl-LL-2,6-diaminoheptanedioate <=> LL-2,6-Diaminoheptanedioate. N-Succinyl-LL-2,6-diaminoheptanedioate + H2O <=> Succinate + LL-2,6-Diaminoheptanedioate (R02734, EC 3.5.1.18). Catalysed by succinyl-diaminopimelate desuccinylase: dapE (C3V42_07470).
8) LL-2,6-Diaminoheptanedioate <=> meso-2,6-Diaminoheptanedioate (R02735, EC 5.1.1.7). Catalysed by diaminopimelate epimerase: C3V42_04145.
9) meso-2,6-Diaminoheptanedioate <=> L-Lysine. meso-2,6-Diaminoheptanedioate <=> L-Lysine + CO2 (R00451, EC 4.1.1.20). Catalysed by diaminopimelate decarboxylase: lysA (C3V42_04430).

Reaction sequence 36 (genes listed for only part of it)
1) GTP <=> 2,5-Diamino-6-(5-phospho-D-ribosylamino)pyrimidin-4(3H)-one. GTP + 4 H2O <=> Formate + 2,5-Diamino-6-(5-phospho-D-ribosylamino)pyrimidin-4(3H)-one + 2 Orthophosphate (R00425, EC 3.5.4.25). Catalysed by GTP cyclohydrolase II: ribA (C3V42_07230).
2) 2,5-Diamino-6-(5-phospho-D-ribosylamino)pyrimidin-4(3H)-one <=> 5-Amino-6-(5'-phosphoribosylamino)uracil. 2,5-Diamino-6-(5-phospho-D-ribosylamino)pyrimidin-4(3H)-one + H2O <=> 5-Amino-6-(5'-phosphoribosylamino)uracil + Ammonia (R03459, EC 3.5.4.26). Catalysed by diaminohydroxyphosphoribosylaminopyrimidine deaminase / 5-amino-6-(5-phosphoribosylamino)uracil reductase: C3V42_03245.
3) 5-Amino-6-(5'-phosphoribosylamino)uracil <=> 5-Amino-6-(5'-phospho-D-ribitylamino)uracil. 5-Amino-6-(5'-phospho-D-ribitylamino)uracil + NADP+ <=> 5-Amino-6-(5'-phosphoribosylamino)uracil + NADPH + H+ (R03458, EC 1.1.1.193). Catalysed by diaminohydroxyphosphoribosylaminopyrimidine deaminase / 5-amino-6-(5-phosphoribosylamino)uracil reductase: C3V42_03245.
4) 5-Amino-6-(5'-phospho-D-ribitylamino)uracil <=> 5-Amino-6-(1-D-ribitylamino)uracil. Reaction R07280. No gene is listed for this step.
5) New starting compound: D-Ribulose 5-phosphate <=> L-3,4-Dihydroxybutan-2-one 4-phosphate. D-Ribulose 5-phosphate <=> L-3,4-Dihydroxybutan-2-one 4-phosphate + Formate (R07281, EC 4.1.99.12). Catalysed by 3,4-dihydroxy 2-butanone 4-phosphate synthase: C3V42_02950.
6) 5-Amino-6-(1-D-ribitylamino)uracil + L-3,4-Dihydroxybutan-2-one 4-phosphate <=> 6,7-Dimethyl-8-(D-ribityl)lumazine. 5-Amino-6-(1-D-ribitylamino)uracil + L-3,4-Dihydroxybutan-2-one 4-phosphate <=> 6,7-Dimethyl-8-(D-ribityl)lumazine + 2 H2O + Orthophosphate (R04457, EC 2.5.1.78). Catalysed by 6,7-dimethyl-8-ribityllumazine synthase: C3V42_08150.
7) 6,7-Dimethyl-8-(D-ribityl)lumazine <=> Riboflavin. 2 6,7-Dimethyl-8-(D-ribityl)lumazine <=> Riboflavin + 5-Amino-6-(1-D-ribitylamino)uracil (R00066, EC 2.5.1.9). Catalysed by riboflavin synthase: C3V42_07810.
8) Riboflavin <=> FMN. ATP + Riboflavin <=> ADP + FMN (R00549, EC 2.7.1.26). Catalysed by riboflavin kinase / FMN adenylyltransferase: C3V42_05300.
9) FMN <=> FAD. ATP + FMN <=> Diphosphate + FAD (R00161, EC 2.7.7.2). Catalysed by riboflavin kinase / FMN adenylyltransferase: C3V42_05300.

Reaction sequence 37
1) Chorismate <=> Isochorismate (R01717, EC 5.4.4.2). Catalysed by menaquinone-specific isochorismate synthase: C3V42_07025.
2) Isochorismate <=> 2-Succinyl-5-enolpyruvyl-6-hydroxy-3-cyclohexene-1-carboxylate. Isochorismate + 2-Oxoglutarate <=> 2-Succinyl-5-enolpyruvyl-6-hydroxy-3-cyclohexene-1-carboxylate + CO2 (R08165, EC 2.2.1.9). Catalysed by 2-succinyl-5-enolpyruvyl-6-hydroxy-3-cyclohexene-1-carboxylate synthase: C3V42_07020.
3) 2-Succinyl-5-enolpyruvyl-6-hydroxy-3-cyclohexene-1-carboxylate <=> (1R,6R)-6-Hydroxy-2-succinylcyclohexa-2,4-diene-1-carboxylate. 2-Succinyl-5-enolpyruvyl-6-hydroxy-3-cyclohexene-1-carboxylate <=> (1R,6R)-6-Hydroxy-2-succinylcyclohexa-2,4-diene-1-carboxylate + Pyruvate (R08166, EC 4.2.99.20). Catalysed by 2-succinyl-6-hydroxy-2,4-cyclohexadiene-1-carboxylate synthase: C3V42_07015.
4) (1R,6R)-6-Hydroxy-2-succinylcyclohexa-2,4-diene-1-carboxylate <=> 2-Succinylbenzoate. 2-Succinylbenzoate + H2O <=> (1R,6R)-6-Hydroxy-2-succinylcyclohexa-2,4-diene-1-carboxylate (R04031, EC 4.2.1.113). Catalysed by o-succinylbenzoate synthase: C3V42_02705.
5) 2-Succinylbenzoate <=> 2-Succinylbenzoyl-CoA. ATP + 2-Succinylbenzoate + CoA <=> AMP + Diphosphate + 2-Succinylbenzoyl-CoA (R04030, EC 6.2.1.26). Catalysed by o-succinylbenzoate---CoA ligase: C3V42_01615.
6) 2-Succinylbenzoyl-CoA <=> 1,4-Dihydroxy-2-naphthoyl-CoA. 2-Succinylbenzoyl-CoA <=> 1,4-Dihydroxy-2-naphthoyl-CoA + H2O (R07263, EC 4.1.3.36). Catalysed by naphthoate synthase: C3V42_02700.
7) 1,4-Dihydroxy-2-naphthoyl-CoA <=> 1,4-Dihydroxy-2-naphthoate. 1,4-Dihydroxy-2-naphthoyl-CoA + H2O <=> 1,4-Dihydroxy-2-naphthoate + CoA (R07262, EC 3.1.2.28). Catalysed by 1,4-dihydroxy-2-naphthoyl-CoA hydrolase: C3V42_01340.

Name of this pathway: Metabolic pathways - Haemophilus sp. oral taxon 036
KEGG pathway hay01100
